One subsystem of AGORA2 Staphylococcus aureus M1373, a genome-scale metabolic model of Staphylococcus aureus M1373, version 2.01: 3 reactions and 4 genes.

reaction | equation | compartment | EC | gene rule | PMID
prephenate dehydrogenase | NAD+ + Prephenate → 3-(4-hydroxyphenyl)pyruvate + CO2 + NADH | cytosol | 1.3.1.12 | 1158491.3.1795_15.peg | -
Tyrosine Transaminase | 2-Oxoglutarate + L-tyrosine ⇌ 3-(4-hydroxyphenyl)pyruvate + L-glutamate | cytosol | 2.6.1.1, 2.6.1.5, 2.6.1.57, 2.6.1.9 | 1158491.3.1180_17.peg or 1158491.3.2448_21.peg | -
PrephenateNADP+ oxidoreductase(decarboxylating) | NADP+ + Prephenate → 3-(4-hydroxyphenyl)pyruvate + CO2 + NADPH | cytosol | 1.3.1.13 | U91_RS13080 | -

Subsystem: Tyrosine metabolism